Base excision repair - Jeotgalibaca sp. MA1X17-3
KEGG pathway jem03410
Organism: Jeotgalibaca sp. MA1X17-3 (Prokaryotes > Bacteria > Bacilli > Jeotgalibaca)
Projected from a reference pathway through KEGG orthologs, so not all of it need apply to this organism.
Class: Genetic Information Processing > Replication and repair

Genes
nth (LZ578_05030): endonuclease III [K10773; EC 3.2.2.-, 4.2.99.18]
LZ578_04695: uracil-DNA glycosylase [K03648; EC 3.2.2.27]
mutY (LZ578_09590): A/G-specific adenine glycosylase [K03575; EC 3.2.2.31]
LZ578_06635: DNA-3-methyladenine glycosylase [K03652; EC 3.2.2.21]
mutM (LZ578_09275): DNA-formamidopyrimidine glycosylase [K10563; EC 3.2.2.23, 4.2.99.18]
LZ578_04785: exodeoxyribonuclease III [K01142; EC 3.1.11.2]
LZ578_06685: deoxyribonuclease IV [K01151; EC 3.1.21.2]
polA (LZ578_09280): DNA polymerase I [K02335; EC 2.7.7.7]
recJ (LZ578_06760): single-stranded-DNA-specific exonuclease RecJ [K07462; EC 3.1.-.-]
